One subsystem of Lreu_mlc3 (Lactobacillus_reuteri_MM41A_GEM), a genome-scale metabolic model of Limosilactobacillus reuteri: 15 reactions and 52 genes.
The model file names no subsystems; reactions are grouped by the subsystem or pathway that their identifiers have in BiGG, VMH, KEGG or MetaCyc, so a group may be only a fragment of its pathway.

1. Enolase, EC 4.2.1.11
   D-Glycerate 2-phosphate <-> H2O + Phosphoenolpyruvate  (cytosol)
   Genes: ECM_RS0106315 or lp_1920_missing

2. Pyruvate kinase, EC 2.7.1.40
   ADP + H+ + Phosphoenolpyruvate -> ATP + Pyruvate  (cytosol)
   Genes: b1854_missing or ECM_RS0103105

3. L-lactate dehydrogenase, EC 1.1.1.27
   L-Lactate + NAD+ <-> H+ + NADH + Pyruvate  (cytosol)
   Genes: ((LLMG_RS07210_missing or LLMG_RS02010_missing or ECM_RS0106520) or (ECM_RS0109765 or ECM_RS0106520)) or (ECM_RS0101910 or ECM_RS0107240 or ECM_RS0106515 or ECM_RS0103775 or LAR_RS10050_missing or ECM_RS0106520 or (ECM_RS0106195 and ECM_RS0106200 and ECM_RS0106205))

4. Pyruvate dehydrogenase, EC 1.2.1.-, 1.2.1.51, 1.2.4.1, 1.8.1.4, 2.3.1.12
   CoA + NAD+ + Pyruvate -> Acetyl-CoA + CO2 + NADH  (cytosol)
   Genes: (ECM_RS0109450 and ECM_RS0109455 and ECM_RS0109460 and ECM_RS0109445) or (ECM_RS0109445 and ECM_RS0109450 and b0114_missing) Closed in the default model.

5. Glucose-1-phosphatase, EC 3.1.3.10
   D-Glucose 1-phosphate + H2O -> D-Glucose + Phosphate  (cytosol)
   Genes: b3885_missing or b2293_missing or ECM_RS0107405

6. Hexokinase (D-glucose:ATP), EC 2.7.1.1, 2.7.1.2
   ATP + D-Glucose -> ADP + D-Glucose 6-phosphate + H+  (cytosol)
   Genes: ECM_RS0108515

7. Glucose-6-phosphate phosphatase, EC 3.1.3.58, 3.1.3.9
   D-Glucose 6-phosphate + H2O -> D-Glucose + Phosphate  (cytosol)
   Genes: b3826_missing or ECM_RS0107820 or b2293_missing

8. Glucose-6-phosphate isomerase, EC 5.3.1.9
   D-Glucose 6-phosphate <-> D-Fructose 6-phosphate  (cytosol)
   Genes: ECM_RS0108785

9. Phosphofructokinase, PfkB, EC 2.7.1.11
   ATP + D-Fructose 6-phosphate <-> ADP + D-Fructose 1,6-bisphosphate + H+  (cytosol)
   Genes: ECM_RS0106390

10. Fructose-bisphosphate aldolase, EC 4.1.2.13
   D-Fructose 1,6-bisphosphate <-> Dihydroxyacetone phosphate + Glyceraldehyde 3-phosphate  (cytosol)
   Genes: ECM_RS0107465

11. Triose-phosphate isomerase, EC 5.3.1.1
   Dihydroxyacetone phosphate <-> Glyceraldehyde 3-phosphate  (cytosol)
   Genes: ECM_RS0107460 or ECM_RS0107120 or ECM_RS0106310

12. Glyceraldehyde-3-phosphate dehydrogenase, EC 1.2.1.12, 1.2.1.59
   Glyceraldehyde 3-phosphate + NAD+ + Phosphate <-> 3-Phospho-D-glyceroyl phosphate + H+ + NADH  (cytosol)
   Genes: LLMG_RS02785_missing or ECM_RS0106300

13. Phosphoglycerate kinase, EC 2.7.2.3
   3-Phospho-D-glycerate + ATP <-> 3-Phospho-D-glyceroyl phosphate + ADP  (cytosol)
   Genes: ECM_RS0106305

14. Fructose-bisphosphatase, EC 3.1.3.11
   D-Fructose 1,6-bisphosphate + H2O -> D-Fructose 6-phosphate + Phosphate  (cytosol)
   Genes: b2930_missing or b4232_missing or b3925_missing or ECM_RS0107405

15. Phosphoglycerate mutase, EC 5.4.2.1, 5.4.2.11, 5.4.2.12
   D-Glycerate 2-phosphate <-> 3-Phospho-D-glycerate  (cytosol)
   Genes: (((ECM_RS0109570 or ECM_RS0102445 or LLMG_RS07955_missing) or (ECM_RS0102445 or b3612_missing)) or (ECM_RS0105425 or lp_0900_missing or ECM_RS0104905 or lp_1785_missing or ECM_RS0109570 or lp_2785_missing or lp_2868_missing or ECM_RS0102445 or ECM_RS0106800)) or (ECM_RS0107470 or ECM_RS0102595 or ECM_RS0109570 or ECM_RS0102445 or ECM_RS0106800 or ECM_RS0105425 or ECM_RS0104905)

Genes: ECM_RS0106315, lp_1920_missing, ECM_RS0107465, b2930_missing, b4232_missing, b3925_missing, ECM_RS0107405, b3885_missing, b2293_missing, b3826_missing, ECM_RS0107820, LLMG_RS02785_missing, ECM_RS0106300, ECM_RS0108515, LLMG_RS07210_missing, LLMG_RS02010_missing, ECM_RS0106520, ECM_RS0109765, ECM_RS0101910, ECM_RS0107240, ECM_RS0106515, ECM_RS0103775, LAR_RS10050_missing, ECM_RS0106195, ECM_RS0106200, ECM_RS0106205, ECM_RS0109450, ECM_RS0109455, ECM_RS0109460, ECM_RS0109445, b0114_missing, ECM_RS0106390, ECM_RS0108785, ECM_RS0106305, ECM_RS0109570, ECM_RS0102445, LLMG_RS07955_missing, b3612_missing, ECM_RS0105425, lp_0900_missing, ECM_RS0104905, lp_1785_missing, lp_2785_missing, lp_2868_missing, ECM_RS0106800, ECM_RS0107470, ECM_RS0102595, b1854_missing, ECM_RS0103105, ECM_RS0107460, ECM_RS0107120, ECM_RS0106310

Subsystem: Glycolysis / Gluconeogenesis